Riboflavin metabolism - Clostridium botulinum B Eklund 17B (NRP)
KEGG pathway cbk00740
Organism: Clostridium botulinum B Eklund 17B (NRP) (Prokaryotes > Bacteria > Clostridia > Clostridium)
Derived from the reference map by orthology, which does not show that the pathway is active here.
Class: Metabolism > Metabolism of cofactors and vitamins

Riboflavin biosynthesis, plants and bacteria, GTP => riboflavin/FMN/FAD (module M00125, partly present)
(1) GTP => 2,5-Diamino-6-(5-phospho-D-ribosylamino)pyrimidin-4(3H)-one. GTP + 4 H2O <=> Formate + 2,5-Diamino-6-(5-phospho-D-ribosylamino)pyrimidin-4(3H)-one + 2 Orthophosphate (R00425, EC 3.5.4.25). Catalysed by 3,4-dihydroxy 2-butanone 4-phosphate synthase / GTP cyclohydrolase II: CLL_A1297.
(2) 2,5-Diamino-6-(5-phospho-D-ribosylamino)pyrimidin-4(3H)-one => 5-Amino-6-(5'-phosphoribosylamino)uracil. 2,5-Diamino-6-(5-phospho-D-ribosylamino)pyrimidin-4(3H)-one + H2O <=> 5-Amino-6-(5'-phosphoribosylamino)uracil + Ammonia (R03459, EC 3.5.4.26). Catalysed by diaminohydroxyphosphoribosylaminopyrimidine deaminase / 5-amino-6-(5-phosphoribosylamino)uracil reductase: ribD (CLL_A1295).
(3) 5-Amino-6-(5'-phosphoribosylamino)uracil => 5-Amino-6-(5'-phospho-D-ribitylamino)uracil. 5-Amino-6-(5'-phospho-D-ribitylamino)uracil + NADP+ <=> 5-Amino-6-(5'-phosphoribosylamino)uracil + NADPH + H+ (R03458, EC 1.1.1.193). Catalysed by diaminohydroxyphosphoribosylaminopyrimidine deaminase / 5-amino-6-(5-phosphoribosylamino)uracil reductase: ribD.
(4) 5-Amino-6-(5'-phospho-D-ribitylamino)uracil => 5-Amino-6-(1-D-ribitylamino)uracil. Reaction R07280. No gene is listed for this step.
(5) New starting compound: D-Ribulose 5-phosphate => L-3,4-Dihydroxybutan-2-one 4-phosphate. D-Ribulose 5-phosphate <=> L-3,4-Dihydroxybutan-2-one 4-phosphate + Formate (R07281, EC 4.1.99.12). Catalysed by 3,4-dihydroxy 2-butanone 4-phosphate synthase / GTP cyclohydrolase II: CLL_A1297.
(6) 5-Amino-6-(1-D-ribitylamino)uracil + L-3,4-Dihydroxybutan-2-one 4-phosphate => 6,7-Dimethyl-8-(D-ribityl)lumazine. 5-Amino-6-(1-D-ribitylamino)uracil + L-3,4-Dihydroxybutan-2-one 4-phosphate <=> 6,7-Dimethyl-8-(D-ribityl)lumazine + 2 H2O + Orthophosphate (R04457, EC 2.5.1.78). Catalysed by 6,7-dimethyl-8-ribityllumazine synthase: ribH (CLL_A1298).
(7) 6,7-Dimethyl-8-(D-ribityl)lumazine => Riboflavin. 2 6,7-Dimethyl-8-(D-ribityl)lumazine <=> Riboflavin + 5-Amino-6-(1-D-ribitylamino)uracil (R00066, EC 2.5.1.9). Catalysed by riboflavin synthase: ribE (CLL_A1296).
(8) Riboflavin => FMN. ATP + Riboflavin <=> ADP + FMN (R00549, EC 2.7.1.26). Catalysed by riboflavin kinase / FMN adenylyltransferase: ribF (CLL_A1277).
(9) FMN => FAD. ATP + FMN <=> Diphosphate + FAD (R00161, EC 2.7.7.2). Catalysed by riboflavin kinase / FMN adenylyltransferase: ribF.

Further reactions
  Dimethylallyl diphosphate => Dimethylallyl phosphate. Dimethylallyl diphosphate + H2O <=> Dimethylallyl phosphate + Orthophosphate (R12896, EC 3.6.1.-). Catalysed by ADP-ribose diphosphatase: CLL_A1314.
  Prenol => Dimethylallyl phosphate. Prenol + ATP <=> Dimethylallyl phosphate + ADP (R12897, EC 2.7.1.-). Catalysed by hydroxyethylthiazole kinase: thiM (CLL_A3105).

Compounds on the reference map, across all species
FAD; GTP; FMN; D-Ribulose 5-phosphate; Dimethylallyl diphosphate; Riboflavin; Ribitol; Reduced riboflavin; 5-Amino-6-(5'-phosphoribosylamino)uracil; 2,5-Diamino-6-(5-phospho-D-ribosylamino)pyrimidin-4(3H)-one; FADH2; Prenol; Lumichrome; Reduced FMN; Dimethylbenzimidazole; 6,7-Dimethyl-8-(D-ribityl)lumazine; 5-Amino-6-(5'-phospho-D-ribitylamino)uracil; 5-Amino-6-(1-D-ribitylamino)uracil; 7-Hydroxy-6-methyl-8-ribityllumazine; L-3,4-Dihydroxybutan-2-one 4-phosphate; 2-Amino-5-formylamino-6-(5-phospho-D-ribosylamino)pyrimidin-4(3H)-one; 2,5-Diamino-6-(5-phospho-D-ribitylamino)pyrimidin-4(3H)-one; Dimethylallyl phosphate; Prenylated FMNH2

Related pathways
  Pentose phosphate pathway; Pentose and glucuronate interconversions; Purine metabolism; Porphyrin metabolism; Terpenoid backbone biosynthesis
